AGORA2 Shigella flexneri CDC 796 83: Butanoate metabolism
Organism: Shigella flexneri CDC 796 83
7 reactions and 7 genes.

1. (S)-3-Hydroxybutanoyl-coa[c] 3-epimerase, EC 5.1.2.3
   (S)-3-hydroxybutanoyl-CoA(4-) <-> (R)-3-hydroxybutanoyl-CoA(4-)  (cytosol)
   Genes: SGF_RS0124760 or SGF_RS14115

2. Acetyl-CoA:acetoacetyl-CoA transferase, reversible, EC 2.8.3.8
   Acetoacetyl-CoA + Acetate <-> Acetoacetate + Acetyl-CoA  (cytosol)
   Genes: SGF_RS06820 and SGF_RS06820

3. (R)-3-Hydroxybutanoate:NAD+ oxidoreductase, EC 1.1.1.30
   (R)-3-hydroxybutyrate + NAD+ <-> Acetoacetate + H+ + NADH  (cytosol)
   Genes: SGF_RS15265

4. Acetyl-CoA:butyrate-CoA transferase, reversible, EC 2.8.3.8
   Acetate + Butanoyl-CoA <-> Acetyl-CoA + Butyrate  (cytosol)
   Genes: SGF_RS06820 and SGF_RS06820

5. acyl-CoA dehydrogenase (butanoyl-CoA), EC 1.3.8.1
   crotonoyl-CoA(4-) + H+ + NADH <-> Butanoyl-CoA + NAD+  (cytosol)
   Genes: SGF_RS15575

6. malate decarboxylating oxidoreductase (decarboxylating), EC 1.1.1.83
   D-Malate + NAD+ -> CO2 + NADH + Pyruvate  (cytosol)
   Genes: SGF_RS04320 and SGF_RS04320

7. succinate-semialdehyde dehydrogenase (NAD), reversible, EC 1.2.1.16, 1.2.1.24
   H2O + NAD+ + Succinic semialdehyde <-> 2 H+ + NADH + Succinate  (cytosol)
   Genes: SGF_RS17090

Genes: SGF_RS0124760, SGF_RS14115, SGF_RS06820, SGF_RS15575, SGF_RS15265, SGF_RS04320, SGF_RS17090